iMLTC806cdf (csbl/Jenior_CdifficileGENRE_2021): Galactose metabolism
Organism: an organism or community that the file does not name
12 reactions.

1. D-galactose 1-epimerase, EC 5.1.3.3
   beta-D-galactose -> alpha-D-galactose  (cytosol)

2. galactokinase, EC 2.7.1.6
   ATP + alpha-D-galactose -> phosphate + ADP + alpha-D-galactose 1-phosphate  (cytosol)

3. UDP-D-glucose:alpha-D-galactose 1-phosphate uridylyltransferase, EC 2.7.7.12
   UDP-D-glucose + alpha-D-galactose 1-phosphate -> alpha-D-glucose 1-phosphate + UDP-D-galactose  (cytosol)

4. D-glucose 1-phosphate 1-epimerase
   alpha-D-glucose 1-phosphate -> beta-D-glucose 1-phosphate  (cytosol)

5. UDP-glucose 4-epimerase, EC 5.1.3.2
   UDP-D-galactose <-> UDP-D-glucose  (cytosol)

6. Galactitol-1-phosphate:NAD+ oxidoreductase, EC 1.1.1.251
   NAD+ + galactitol-1-phosphate <-> NADH + H+ + tagatose-6-phosphate  (cytosol)

7. CTP:tagatose-6-phosphate 1-phosphotransferase, EC 2.7.1.11
   CTP + tagatose-6-phosphate -> CDP + tagatose-1,6-bisphosphate  (cytosol)

8. tagatose-bisphosphate aldolase, EC 4.1.2.40
   tagatose-1,6-bisphosphate -> dihydroxyacetone phosphate + D-glyceraldehyde-3-phosphate  (cytosol)

9. ATP:tagatose-6-phosphate 1-phosphotransferase, EC 2.7.1.144
   ATP + tagatose-6-phosphate -> ADP + tagatose-1,6-bisphosphate  (cytosol)

10. UTP:tagatose-6-phosphate 1-phosphotransferase, EC 2.7.1.11
   UTP + tagatose-6-phosphate -> UDP + tagatose-1,6-bisphosphate  (cytosol)

11. ITP:tagatose-6-phosphate 1-phosphotransferase, EC 2.7.1.11
   ITP + tagatose-6-phosphate -> IDP + tagatose-1,6-bisphosphate  (cytosol)

12. galactose-6-phosphate isomerase, EC 5.3.1.26
   D-galactose 6-phosphate -> tagatose-6-phosphate  (cytosol)